AGORA2 Bacteroides fragilis NCTC 9343: Reactions with no subsystem
Organism: Bacteroides fragilis NCTC 9343
13 reactions and 3 genes.

- ADP [cytosol] + 4 H+ [periplasm] + phosphate [cytosol] -> ATP [cytosol] + H2O [cytosol] + 3 H+ [cytosol]. ATP synthase (four protons for one ATP), periplasmatic, no gene assigned.
- 2 H+ [cytosol] + 0.5 O2 [cytosol] + Ubiquinol-8 [cytosol] -> H2O [cytosol] + 2 H+ [periplasm] + Ubiquinone-8 [cytosol]. cytochrome oxidase bd (ubiquinol-8: 2 protons), periplasmatic, no gene assigned.
- Reduced ferredoxin -> Oxidized ferredoxin + Hydrogen in the cytosol. hydrogen:ferredoxin oxidoreductase (EC 1.12.7.2), no gene assigned.
- Hydrogen [cytosol] + 2 H+ [cytosol] + Ubiquinone-8 [cytosol] -> 2 H+ [periplasm] + Ubiquinol-8 [cytosol]. hydrogenase (ubiquinone-8: 2 protons), periplasmatic, no gene assigned.
- H+ + NADH + Ubiquinone-8 -> NAD+ + Ubiquinol-8 in the cytosol. NADH dehydrogenase (ubiquinone-8 ) (EC 1.6.5.3), encoded by 6666666.58860.peg.1604 or 6666666.58860.peg.525. MetaNetX MNXR83430.
- 4.5 H+ [cytosol] + NADH [cytosol] + Ubiquinone-8 [cytosol] -> 3.5 H+ [periplasm] + NAD+ [cytosol] + Ubiquinol-8 [cytosol]. NADH dehydrogenase (ubiquinone-8 & 3.5 protons), periplasmatic, no gene assigned.
- 2-Demethylmenaquinone 8 + H+ + NADH -> 2-Demethylmenaquinol 8 + NAD+ in the cytosol. NADH dehydrogenase (demethylmenaquinone-8 & 0 protons) (EC 1.6.5.3), encoded by 6666666.58860.peg.1604 or 6666666.58860.peg.525. MetaNetX MNXR26765.
- 2 H+ [periplasm] + Nitrite [periplasm] + 3 Ubiquinol-8 [cytosol] -> 2 H2O [periplasm] + Ammonium [periplasm] + 3 Ubiquinone-8 [cytosol]. Ammonia-forming cytochrome c nitrite reductase, periplasmic (Ubiquinol), periplasmatic, no gene assigned.
- 6 Ferricytochrome c + 2 H2O + Ammonium <-> 6 Ferrocytochrome C + 8 H+ + Nitrite in the cytosol. Cytochrome c nitrite reductase (EC 1.7.2.2), encoded by 6666666.58860.peg.362. MetaNetX MNXR93873.
- 2 H+ [cytosol] + Menaquinol 8 [cytosol] + 0.5 O2 [cytosol] -> H2O [cytosol] + 2 H+ [periplasm] + Menaquinone 8 [cytosol]. cytochrome oxidase bd (menaquinol-8: 2 protons), periplasmatic, no gene assigned.
- H+ + Menaquinone 8 + NADH -> Menaquinol 8 + NAD+ in the cytosol. NADH dehydrogenase (menaquinone-8 & 0 protons) (EC 1.6.5.3), encoded by 6666666.58860.peg.1604 or 6666666.58860.peg.525. MetaNetX MNXR83428.
- 2 H+ [periplasm] + 3 Menaquinol 8 [cytosol] + Nitrite [periplasm] -> 2 H2O [periplasm] + 3 Menaquinone 8 [cytosol] + Ammonium [periplasm]. Ammonia-forming cytochrome c nitrite reductase, periplasmic (Menaquinol), periplasmatic, no gene assigned.
- 0.0030965 10-Formyltetrahydrofolate + 0.0030965 2-Demethylmenaquinone 8 + 0.0030965 5-Methyltetrahydrofolate + 0.0030965 acyl carrier protein + 0.025011 Peptidoglycan polymer (n subunits) + 0.0030965 Adenosylcobalamin + 0.42793 L-alanine + 0.0030965 S-Adenosyl-L-methionine + 0.2467 L-arginine + 0.20083 L-asparagine + 0.20083 L-aspartate + 40.1102 ATP + 0.0030965 calcium(2+) + 0.0030965 Chloride + 0.010648 cardiolipin (tetraoctadecanoyl, n-C18:0) + 0.010648 cardiolipin (14-methyl-hexadecanoyl, anteiso-C17) + 0.010648 cardiolipin (15-methyl-hexadecanoyl, iso-C17) + 0.0030965 CoA + 0.0030965 Co2+ + 0.025011 core oligosaccharide lipid A + 0.084104 CTP + 0.0030965 Cu2+ + 0.076146 L-cysteine + 0.016021 dATP + 0.016021 dCTP + 0.016021 dGTP + DNA replication + 0.02504 dTDP-L-rhamnose + 0.016021 dTTP + 0.0030965 FAD + 0.0030965 Fe2+ + 0.0030965 Fe3+ + 0.21909 L-glutamine + 0.21909 L-glutamate + 0.50987 Glycine + 0.0030965 Reduced glutathione + 0.13541 GTP + 35.5403 H2O + 0.079264 L-histidine + 0.2418 L-isoleucine + 0.0030965 potassium + 0.02504 KDO(2)-lipid IV(A) with laurate + 0.37539 L-leucine + 0.28544 L-lysine + 0.1278 L-methionine + 0.0030965 magnesium + 0.0030965 Mn2+ + 0.0030965 Menaquinone 8 + 0.0030965 NAD+ + 0.0030965 NADP+ + 0.010648 phosphatidylethanolamine (dioctadecanoyl, n-C18:0) + 0.010648 Phosphatidylethanolamine (14-methyl-hexadecanoyl, anteiso-C17) + 0.010648 Phosphatidylethanolamine (15-methyl-hexadecanoyl, iso-C17) + 0.010648 Phosphatidylglycerol (dioctadecanoyl, n-C18:0) + 0.010648 Phosphatidylglycerol (14-methyl-hexadecanoyl, anteiso-C17) + 0.010648 Phosphatidylglycerol (15-methyl-hexadecanoyl, iso-C17) + 0.15452 L-phenylalanine + 0.0030965 Protoheme + 0.18435 L-proline + Protein biosynthesis + 0.0030965 Putrescine + 0.0030965 Pyridoxal 5-phosphate + 0.0030965 Ubiquinone-8 + 0.0030965 Riboflavin + RNA transcription + 0.17946 L-serine + 0.0030965 Siroheme + 0.0030965 sulfate + 0.0030965 Spermidine + 0.0030965 5,6,7,8-Tetrahydrofolate + 0.0030965 Thiamine diphosphate + 0.21107 L-threonine + 0.047202 L-tryptophan + 0.12068 L-tyrosine + 0.025011 Undecaprenyl diphosphate + 0.090832 UTP + 0.35223 L-valine + 0.0030965 Zinc -> 0.025011 Peptidoglycan polymer (n-1 subunits) + 40 ADP + 0.0030965 apoprotein + Produced biomass + 0.0030965 Cobinamide + 0.0030965 5,6-Dimethylbenzimidazole + 40 H+ + 39.9969 phosphate + 0.4846 Diphosphate in the cytosol. biomass345, no gene assigned.

Genes: 6666666.58860.peg.1604, 6666666.58860.peg.525, 6666666.58860.peg.362